Path2Models BMID000000141807: Chloroalkane and chloroalkene degradation
Organism: Methylobacterium sp. (strain 4-46)
11 reactions and 20 genes.
The model assigns no subsystems; reactions are grouped by the KEGG pathway of their KEGG reaction, so a group may be only a fragment of its pathway. Arrows are two-way because the pipeline did not curate directions.

- H(+) + glycolate + Cl(-) <-> chloroacetate + H2O in the intracellular. Chloroacetic acid halidohydrolase (EC 3.8.1.10, 3.8.1.2, 3.8.1.3, 3.8.1.9), encoded by M446_6061 or M446_3414 or M446_5307 or M446_5721 or MetaCyc_GI2I_3442_MONOMER or MetaCyc_GI2I_5364_MONOMER or MetaCyc_GI2I_5787_MONOMER. KEGG R05287.
- 2 H(+) + NADH(2-) + chloroacetate <-> chloroacetaldehyde + H2O + NAD(+) in the intracellular. Chloroacetaldehyde:NAD+ oxidoreductase (EC 1.2.1.-, 1.2.1.3), encoded by M446_2779 or M446_3186 or M446_3615 or M446_6813. KEGG R05286.
- 2 H(+) + chloroacetaldehyde + 2 ferrocytochrome c <-> 2 ferricytochrome c + 2-chloroethanol in the intracellular. 2-chloroethanol:cytochrome c oxidoreductase (EC 1.1.2.8), encoded by M446_3624. KEGG R05285.
- 2 H(+) + 2 a reduced cytochrome cL + chloroacetaldehyde <-> 2-chloroethanol + 2 Cytochrome cL in the intracellular. 2-chloroethanol:cytochrome c oxidoreductase (EC 1.1.2.7), encoded by M446_3624. KEGG R09128.
- H(+) + NADH(2-) + trans-3-Chloroallyl aldehyde <-> 3-chloroprop-2-en-1-ol + NAD(+) in the intracellular. trans-3-Chloro-2-propene-1-ol:NAD+ oxidoreductase (EC 1.1.1.1), encoded by M446_1233 or M446_6106. KEGG R05233.
- H(+) + NADH(2-) + cis-3-Chloroallyl aldehyde <-> cis-3-chloroprop-2-en-1-ol + NAD(+) in the intracellular. cis-3-chloro-2-propene-1-ol:NAD+ oxidoreductase (EC 1.1.1.1), encoded by M446_1233 or M446_6106. KEGG R05234.
- 4 H(+) + 3 Cl(-) + glyoxylate + NAD(+) <-> H(+) + NADH(2-) + trichloroethene + H2O + dioxygen in the intracellular. toluene dioxygenase (EC 1.14.12.11), encoded by M446_2274 or M446_5690. KEGG R09151.
- 5 H(+) + 2 formate + 3 Cl(-) + NAD(+) <-> H(+) + NADH(2-) + trichloroethene + 2 H2O + dioxygen in the intracellular. toluene dioxygenase (EC 1.14.12.11), encoded by M446_2274 or M446_5690. KEGG R09152.
- 2 H(+) + reduced ferredoxin + H2O + ATP + acetylene <-> oxidized ferredoxin + ADP + phosphate + ethene in the intracellular. reduced ferredoxin:acetylene oxidoreductase (ATP-hydrolysing) (EC 1.18.6.1), encoded by M446_3534 or M446_3535 or M446_3536 or M446_3578. KEGG R05496.
- H2O + trans-3-Chloroallyl aldehyde <-> 2 H(+) + 3-chloroacrylate in the intracellular. R05237 (EC 1.2.1.3), encoded by M446_2779 or M446_3186 or M446_3615 or M446_6813. KEGG R05237.
- H2O + cis-3-Chloroallyl aldehyde <-> 2 H(+) + cis-3-Chloroacrylic acid in the intracellular. R05238 (EC 1.2.1.3), encoded by M446_2779 or M446_3186 or M446_3615 or M446_6813. KEGG R05238.